One subsystem of Model Exported from COBRA Toolbox (emilpaulitz/PCM), a genome-scale metabolic model of an organism or community that the file does not name: 5 reactions and 2 genes.

reaction | equation | compartment | EC | gene rule | PMID
chorismate hydroxymutase | 2 H+, proton + Chorismate + 2.85024 prot_Q9M9V6 -> Isochorismate | chloroplast | 5.4.4.2 | At1g18870 | -
chorismate hydroxymutase (reversible) | Isochorismate + 9.62747 prot_Q9M9V6 -> 2 H+, proton + Chorismate | chloroplast | 5.4.4.2 | At1g18870 | -
chorismate hydroxymutase | 2 H+, proton + Chorismate + 2.85887 prot_Q9S7H8 -> Isochorismate | chloroplast | 5.4.4.2 | At1g74710 | -
chorismate hydroxymutase (reversible) | Isochorismate + 9.65664 prot_Q9S7H8 -> 2 H+, proton + Chorismate | chloroplast | 5.4.4.2 | At1g74710 | -
Isochorismate transporter, precursor for SA production | Isochorismate [chloroplast] -> Isochorismate [cytosol] | several | - | - | -

Genes: At1g18870, At1g74710

Subsystem: Salicylic acid biosynthesis